iEZ481_Glc (JuBiotech/Supplement_to_Heinzel_et_al._MaxEnt_2024): Cofactor and Prosthetic Group Biosynthesis
Organism: an organism or community that the file does not name
54 reactions and 54 genes.

1. ppnK
   atp + nad <-> adp + nadp  (cytoplasm)
   Genes: ppnK

2. r3_5_1_19
   h2o + ncam <-> h + nh3 + nac  (cytoplasm)
   Genes: r3_5_1_19

3. r2_4_2_11
   atp + h2o + prpp + nac -> h + adp + pi + ppi + nicrnt  (cytoplasm)
   Genes: r2_4_2_11

4. r2_7_7_18
   atp + nicrnt -> ppi + dnad  (cytoplasm)
   Genes: r2_7_7_18

5. nadE
   atp + nh3 + dnad -> nad + amp + ppi  (cytoplasm)
   Genes: nadE

6. r6_3_5_1
   atp + h2o + gln-L + dnad -> nad + amp + glu-L + ppi  (cytoplasm)
   Genes: r6_3_5_1

7. r6_3_5_8
   gln-L + chor <-> glu-L + 4adcho  (cytoplasm)
   Genes: r6_3_5_8

8. r4_1_3_58
   4adcho <-> pyr + 4abz  (cytoplasm)
   Genes: r4_1_3_58

9. sulI
   4abz + 6hmhptpp -> h + ppi + dhpt  (cytoplasm)
   Genes: sulI

10. folC
   atp + glu-L + dhpt -> adp + pi + dhf  (cytoplasm)
   Genes: folC

11. folA
   h + nadph + dhf <-> nadp + thf  (cytoplasm)
   Genes: folA

12. NCgl0233_NCgl1244
   atp + glu-L + trnaglu -> amp + ppi + glutrna  (cytoplasm)
   Genes: NCgl0233_NCgl1244

13. hemA
   h + nadph + glutrna -> nadp + trnaglu + glu1sa  (cytoplasm)
   Genes: hemA

14. hemL
   glu1sa -> 5aop  (cytoplasm)
   Genes: hemL

15. hemB
   2 5aop <-> h + 2 h2o + ppbng  (cytoplasm)
   Genes: hemB

16. hemC
   h2o + 4 ppbng -> 4 nh3 + hmbil  (cytoplasm)
   Genes: hemC

17. hemD
   hmbil -> h2o + uppg3  (cytoplasm)
   Genes: hemD

18. hemE
   4 h + uppg3 -> 4 co2 + cpppg3  (cytoplasm)
   Genes: hemE

19. hemN
   2 h + o2 + cpppg3 -> 2 h2o + 2 co2 + pppg9  (cytoplasm)
   Genes: hemN

20. hemG
   1.5 o2 + pppg9 -> 3 h2o + ppp9  (cytoplasm)
   Genes: hemG

21. hemH
   ppp9 + fe2 -> 2 h + pheme  (cytoplasm)
   Genes: hemH

22. ctaB
   h2o + pheme + frdp -> ppi + hemeO  (cytoplasm)
   Genes: ctaB

23. panB
   h2o + mlthf + 3mob -> thf + 2dhp  (cytoplasm)
   Genes: panB

24. panE
   h + nadph + 2dhp -> nadp + pant-R  (cytoplasm)
   Genes: panE

25. panC
   atp + pant-R + ala-B -> amp + ppi + pnto-R  (cytoplasm)
   Genes: panC

26. coaA
   atp + pnto-R -> adp + 4ppan  (cytoplasm)
   Genes: coaA

27. Phosphopantothenate-cysteine ligase, EC 6.3.2.5
   ctp + cys-L + 4ppan <-> cmp + ppi + 4ppcys  (cytoplasm)
   Genes: PPNCL2

28. Phosphopantothenoylcysteine decarboxylase, EC 4.1.1.36
   4ppcys <-> co2 + pan4p  (cytoplasm)
   Genes: PPCDC

29. coaD
   atp + pan4p -> ppi + dpcoa  (cytoplasm)
   Genes: coaD

30. coaE
   atp + dpcoa -> adp + coa  (cytoplasm)
   Genes: coaE

31. panD
   asp-L -> co2 + ala-B  (cytoplasm)
   Genes: panD

32. ribA
   3 h2o + gtp -> for + ppi + 25drapp  (cytoplasm)
   Genes: ribA

33. ribG
   h2o + 25drapp <-> nh3 + 5apru  (cytoplasm)
   Genes: ribG

34. NCgl1535
   h + nadph + 5apru -> nadp + 5aprbu  (cytoplasm)
   Genes: NCgl1535

35. ribH
   h2o + 5aprbu <-> 3 h + pi + 4r5au  (cytoplasm)
   Genes: ribH

36. rib_2
   db4p + 4r5au <-> 7 h + pi + o2 + dmlz  (cytoplasm)
   Genes: rib_2

37. rib_3
   2 dmlz -> 4r5au + ribflv  (cytoplasm)
   Genes: rib_3

38. ribF
   atp + ribflv -> adp + fmn  (cytoplasm)
   Genes: ribF

39. rib_4
   atp + fmn <-> ppi + fad  (cytoplasm)
   Genes: rib_4

40. rib_1
   ru5p-D <-> for + db4p  (cytoplasm)
   Genes: rib_1

41. folE
   h2o + gtp -> for + ahdt  (cytoplasm)
   Genes: folE

42. phoB
   h2o + ahdt <-> ppi + dhpmp  (cytoplasm)
   Genes: phoB

43. folX
   h2o + dhpmp <-> 3 h + pi + dhnpt  (cytoplasm)
   Genes: folX

44. folK
   atp + dhnpt -> amp + 6hmhpt  (cytoplasm)
   Genes: folK

45. menF
   chor -> ichor  (cytoplasm)
   Genes: menF

46. menD
   akg + ichor -> pyr + co2 + 2shchc  (cytoplasm)
   Genes: menD

47. menC
   2shchc -> h2o + sucbz  (cytoplasm)
   Genes: menC

48. menE
   atp + coa + sucbz -> amp + ppi + sbzcoa  (cytoplasm)
   Genes: menE

49. menB
   sbzcoa -> coa + dhna  (cytoplasm)
   Genes: menB

50. menA
   dhna -> h + co2 + 2dmmq8  (cytoplasm)
   Genes: menA

51. menG
   amet + 2dmmq8 -> h + q8 + ahcys  (cytoplasm)
   Genes: menG

52. acpS
   coa -> h + ACP + pap  (cytoplasm)
   Genes: acpS

53. bioD
   atp + co2 + dann <-> 3 h + adp + pi + dtbt  (cytoplasm)
   Genes: bioD

54. bioB
   so3 + dtbt <-> btn  (cytoplasm)
   Genes: bioB